Glycine, serine, alanine, and threonine metabolism in Campylobacter coli Z156
Subsystem of AGORA2 Campylobacter coli Z156, a genome-scale metabolic model of Campylobacter coli Z156, version 2.01. It holds 16 reactions and 18 genes.

1. O3-Acetyl-L-serine acetate-lyase (adding 3,4-dihydroxypyridin-1-yl)
   3,4-Dihydroxypyridine + O-Acetyl-L-serine ⇌ 3-(3,4-Dihydroxypyridin-1-yl)-L-alanine + Acetate + 2 H+  (cytosol)
   Genes: WP_002786555.1

2. O3-acetyl-L-serine:pyrazole 1-(2-amino-2-carboxyethyl)transferase
   O-Acetyl-L-serine + Pyrazole ⇌ Acetate + beta-Pyrazol-1-ylalanine + H+  (cytosol)
   Genes: kdsA [WP_002778320.1]

3. aspartate kinase, irreversible
   L-aspartate + ATP → 4-Phospho-L-aspartate + ADP  (cytosol)
   Genes: 887313.3.416.peg

4. aspartate-semialdehyde dehydrogenase, EC 1.2.1.11
   L-Aspartate 4-semialdehyde + NADP+ + phosphate ⇌ 4-Phospho-L-aspartate + H+ + NADPH  (cytosol)
   Genes: 887313.3.1121_2.peg
   MetaNetX MNXR832

5. choline dehydrogenase, EC 1.1.1.-, 1.1.1.1
   Choline + NAD+ → betaine aldehyde + H+ + NADH  (cytosol)
   Genes: WP_002847511.1 or CCO99_RS08210
   Rhea 33054; KEGG R08557; MetaNetX MNXR96697

6. glycine cleavage complex, EC 2.1.2.10
   S-Aminomethyldihydrolipoylprotein + 5,6,7,8-Tetrahydrofolate → Dihydrolipolprotein + 5,10-Methylenetetrahydrofolate + Ammonium  (cytosol)
   Genes: WP_002778539.1 or CCO99_RS06380
   MetaNetX MNXR82977

7. Glycine Hydroxymethyltransferase, Reversible, EC 2.1.2.1
   L-serine + 5,6,7,8-Tetrahydrofolate ⇌ Glycine + H2O + 5,10-Methylenetetrahydrofolate  (cytosol)
   Genes: 887313.3.1267.peg
   Rhea 15484; KEGG R00945; MetaNetX MNXR100142

8. homoserine dehydrogenase (NADH), EC 1.1.1.3
   L-homoserine + NAD+ ⇌ L-Aspartate 4-semialdehyde + H+ + NADH  (cytosol)
   Genes: 887313.3.1198.peg
   MetaNetX MNXR3044

9. homoserine dehydrogenase (NADPH), EC 1.1.1.3
   L-homoserine + NADP+ ⇌ L-Aspartate 4-semialdehyde + H+ + NADPH  (cytosol)
   Genes: 887313.3.1198.peg
   MetaNetX MNXR3045

10. homoserine kinase, EC 2.7.1.39
   ATP + L-homoserine → ADP + H+ + O-phosphonato-L-homoserine(2-)  (cytosol)
   Genes: 887313.3.499_6.peg
   Rhea 13988; KEGG R01771; MetaNetX MNXR100737

11. Threonine Synthase, EC 4.2.3.1
   H2O + O-phosphonato-L-homoserine(2-) → phosphate + L-threonine  (cytosol)
   Genes: 887313.3.1726.peg
   KEGG R01466; MetaNetX MNXR104846

12. L-Threonine Deaminase, EC 4.3.1.19
   L-threonine → 2-Oxobutanoate + Ammonium  (cytosol)
   Genes: 887313.3.1661_1.peg
   KEGG R00996; MetaNetX MNXR104714

13. O-carbamoyl-L-serine ammonia-lyase (decarboxylating; pyruvate-forming)
   H2O + H+ + O-Carbamoyl-L-serine ⇌ CO2 + 2 Ammonium + Pyruvate  (cytosol)
   Genes: FOC43_RS08010 [WP_002778921.1]

14. 3-Phospho-D-glycerateNAD+ 2-oxidoreductase, EC 1.1.1.95
   3-Phospho-D-glycerate + NAD+ ⇌ 3-phosphonatooxypyruvate(3-) + H+ + NADH  (cytosol)
   Genes: 887313.3.300.peg
   MetaNetX MNXR4184

15. Phosphoserine Transaminase, EC 2.6.1.52
   3-phosphonatooxypyruvate(3-) + L-glutamate → 2-Oxoglutarate + O-Phospho-L-serine  (cytosol)
   Genes: 887313.3.65_2.peg
   Rhea 14332; KEGG R04173; MetaNetX MNXR103225

16. Phosphoserine Phosphatase (L-Serine), EC 3.1.3.3
   H2O + O-Phospho-L-serine → phosphate + L-serine  (cytosol)
   Genes: 887313.3.1305_4.peg or 887313.3.14_4.peg
   Rhea 21211; KEGG R00582; MetaNetX MNXR103260

Genes: WP_002786555.1, kdsA, 887313.3.1121_2.peg, 887313.3.416.peg, WP_002847511.1, CCO99_RS08210, WP_002778539.1, CCO99_RS06380, 887313.3.1267.peg, 887313.3.1198.peg, 887313.3.499_6.peg, FOC43_RS08010, 887313.3.300.peg, 887313.3.65_2.peg, 887313.3.1305_4.peg, 887313.3.14_4.peg, 887313.3.1661_1.peg, 887313.3.1726.peg